# Cardiolipin Biosynthesis CL(i-12:0/13:0/19:0/i-21:0) (SMP0305939)

Organism: Mus musculus
Category: Metabolite Pathway / Metabolic

## Description
Cardiolipin (CL) is an important component of the inner mitochondrial membrane where it constitutes about 20% of the total lipid composition. It is essential for the optimal function of numerous enzymes that are involved in mitochondrial energy metabolism (Wikipedia). Cardiolipin biosynthesis occurs mainly in the mitochondria, but there also exists an alternative synthesis route for CDP-diacylglycerol that takes place in the endoplasmic reticulum. This second route may supplement this pathway. All membrane-localized enzymes are coloured dark green in the image. First, dihydroxyacetone phosphate (or glycerone phosphate) from glycolysis is used by the cytosolic enzyme glycerol-3-phosphate dehydrogenase [NAD(+)] to synthesize sn-glycerol 3-phosphate. Second, the mitochondrial outer membrane enzyme glycerol-3-phosphate acyltransferase esterifies an acyl-group to the sn-1 position of sn-glycerol 3-phosphate to form 1-acyl-sn-glycerol 3-phosphate (lysophosphatidic acid or LPA). Third, the enzyme 1-acyl-sn-glycerol-3-phosphate acyltransferase converts LPA into phosphatidic acid (PA or 1,2-diacyl-sn-glycerol 3-phosphate) by esterifying an acyl-group to the sn-2 position of the glycerol backbone. PA is then transferred to the inner mitochondrial membrane to continue cardiolipin synthesis. Fourth, magnesium-dependent phosphatidate cytidylyltransferase catalyzes the conversion of PA into CDP-diacylglycerol. Fifth, CDP-diacylglycerol--glycerol-3-phosphate 3-phosphatidyltransferase synthesizes phosphatidylglycerophosphate (PGP). Sixth, phosphatidylglycerophosphatase and protein-tyrosine phosphatase dephosphorylates PGP to form phosphatidylglycerol (PG). Last, cardiolipin synthase catalyzes the synthesis of cardiolipin by transferring a phosphatidyl group from a second CDP-diacylglycerol to PG. It requires a divalent metal cation cofactor.

## Reactions among these elements
1. Dihydroxyacetone phosphate + NADH => Glycerol 3-phosphate + NAD; catalyst: Glycerol-3-phosphate dehydrogenase [NAD(+)], cytoplasmic (Gpd1)
2. Isododecanoyl-CoA + Glycerol 3-phosphate => Coenzyme A + LysoPA(i-12:0/0:0); catalyst: Glycerol-3-phosphate acyltransferase

## Proteins
Glycerol-3-phosphate dehydrogenase [NAD(+)], cytoplasmic (Gpd1, P13707); Glycerol-3-phosphate dehydrogenase [NAD(+)], cytoplasmic (Gpd1, Q5DTS5); 1-Acyl-sn-glycerol-3-phosphate acyltransferase epsilon (Agpat5, Q9D1E8); 1-acyl-sn-glycerol-3-phosphate acyltransferase epsilon (Agpat5, Q8CGN6); Phosphatidate cytidylyltransferase 2 (Cds2, Q99L43); Phosphatidate cytidylyltransferase 2 (Cds2, Q6NSU1); CDP-diacylglycerol--glycerol-3-phosphate 3-phosphatidyltransferase, mitochondrial (Pgs1, Q8BHF7); CDP-diacylglycerol--glycerol-3-phosphate 3-phosphatidyltransferase, mitochondrial (Pgs1, Q8R4R7); Phosphatidylglycerophosphatase and protein-tyrosine phosphatase 1 (Ptpmt1, Q66GT5); Phosphatidylglycerophosphatase and protein-tyrosine phosphatase 1 (Ptpmt1, Q9D622); Glycerol-3-phosphate acyltransferase; Cardiolipin synthase

## Genes in the diagram
Gpam, Crls1

## Metabolites
Coenzyme A; Cytidine monophosphate; Cytidine triphosphate; Dihydroxyacetone phosphate; Glycerol 3-phosphate; Hydrogen Ion; Isododecanoyl-CoA; LysoPA(i-12:0/0:0); NAD; NADH; PG(16:0/16:0); Phosphate; Pyrophosphate; Tridecanoyl-CoA; Water

## References
PMID 3027100, PMID 3755721, PMID 3015943, PMID 1721057, PMID 16682971, PMID 16141072